One subsystem of Path2Models BMID000000140901, a genome-scale metabolic model of Nitrosococcus oceani (strain ATCC 19707 / NCIMB 11848): 1 reaction and 3 genes.
The model assigns no subsystems; reactions are grouped by the KEGG pathway of their KEGG reaction, so a group may be only a fragment of its pathway. Arrows are two-way because the pipeline did not curate directions.

reaction | equation | compartment | EC | gene rule | PMID
(1S,2R)-1-C-(indol-3-yl)glycerol 3-phosphate D-glyceraldehyde-3-phosphate-lyase | indole + D-glyceraldehyde 3-phosphate <-> (1S,2R)-1-C-(indol-3-yl)glycerol 3-phosphate(2-) | intracellular | 4.1.2.8, 4.2.1.20 | Noc_1021 or MetaCyc_GCI3_1035_MONOMER or MetaCyc_GCI3_1036_MONOMER | -

Genes: Noc_1021, MetaCyc_GCI3_1035_MONOMER, MetaCyc_GCI3_1036_MONOMER

Subsystem: Benzoxazinoid biosynthesis